A KEGG organism pathway
Organism: Leptotrichia rugosa (Prokaryotes > Bacteria > Fusobacteriota > Leptotrichia)
The steps and any description are KEGG's general ones. This genome's genes are matched to them by orthology.
Only part of this genome's gene assignments is listed here.

## Reaction sequence 1
1. D-Fructose 6-phosphate => D-Glucosamine 6-phosphate. L-Glutamine + D-Fructose 6-phosphate <=> L-Glutamate + D-Glucosamine 6-phosphate (R00768, EC 2.6.1.16). Catalysed by glutamine---fructose-6-phosphate transaminase (isomerizing): glmS (AB8B22_09495).
2. D-Glucosamine 6-phosphate => alpha-D-Glucosamine 1-phosphate. alpha-D-Glucosamine 1-phosphate <=> D-Glucosamine 6-phosphate (R02060, EC 5.4.2.10). Catalysed by phosphoglucosamine mutase: glmM (AB8B22_02750).
3. alpha-D-Glucosamine 1-phosphate => N-Acetyl-alpha-D-glucosamine 1-phosphate. Acetyl-CoA + alpha-D-Glucosamine 1-phosphate <=> CoA + N-Acetyl-alpha-D-glucosamine 1-phosphate (R05332, EC 2.3.1.157). Catalysed by bifunctional UDP-N-acetylglucosamine pyrophosphorylase / glucosamine-1-phosphate N-acetyltransferase: glmU (AB8B22_10055).
4. N-Acetyl-alpha-D-glucosamine 1-phosphate => UDP-N-acetyl-alpha-D-glucosamine. UTP + N-Acetyl-alpha-D-glucosamine 1-phosphate <=> Diphosphate + UDP-N-acetyl-alpha-D-glucosamine (R00416, EC 2.7.7.23). Catalysed by bifunctional UDP-N-acetylglucosamine pyrophosphorylase / glucosamine-1-phosphate N-acetyltransferase: glmU.
5. UDP-N-acetyl-alpha-D-glucosamine => UDP-N-acetyl-3-(1-carboxyvinyl)-D-glucosamine. Phosphoenolpyruvate + UDP-N-acetyl-alpha-D-glucosamine <=> UDP-N-acetyl-3-(1-carboxyvinyl)-D-glucosamine + Orthophosphate (R00660, EC 2.5.1.7). Catalysed by UDP-N-acetylglucosamine 1-carboxyvinyltransferase: murA (AB8B22_02125).
6. UDP-N-acetyl-3-(1-carboxyvinyl)-D-glucosamine => UDP-N-acetylmuramate. UDP-N-acetylmuramate + NAD+ <=> UDP-N-acetyl-3-(1-carboxyvinyl)-D-glucosamine + NADH + H+ (R03191, EC 1.3.1.98). Catalysed by UDP-N-acetylmuramate dehydrogenase: murB (AB8B22_10545). Alternatively: UDP-N-acetylmuramate + NADP+ <=> UDP-N-acetyl-3-(1-carboxyvinyl)-D-glucosamine + NADPH + H+ (R03192, EC 1.3.1.98). Catalysed by UDP-N-acetylmuramate dehydrogenase: murB.

## Reaction sequence 2 (genes listed for only part of it)
1. D-Ribulose 5-phosphate => D-Arabinose 5-phosphate. Reaction R01530.
2. D-Arabinose 5-phosphate => 3-Deoxy-D-manno-octulosonate 8-phosphate. 3-Deoxy-D-manno-octulosonate 8-phosphate + Orthophosphate <=> Phosphoenolpyruvate + D-Arabinose 5-phosphate + H2O (R03254, EC 2.5.1.55). Catalysed by 2-dehydro-3-deoxyphosphooctonate aldolase (KDO 8-P synthase): kdsA (AB8B22_06905).
3. 3-Deoxy-D-manno-octulosonate 8-phosphate => 3-Deoxy-D-manno-octulosonate. 3-Deoxy-D-manno-octulosonate 8-phosphate + H2O <=> 3-Deoxy-D-manno-octulosonate + Orthophosphate (R03350, EC 3.1.3.45). Catalysed by 3-deoxy-D-manno-octulosonate 8-phosphate phosphatase (KDO 8-P phosphatase): AB8B22_00970.
4. 3-Deoxy-D-manno-octulosonate => CMP-3-deoxy-D-manno-octulosonate. CTP + 3-Deoxy-D-manno-octulosonate <=> Diphosphate + CMP-3-deoxy-D-manno-octulosonate (R03351, EC 2.7.7.38). Catalysed by 3-deoxy-manno-octulosonate cytidylyltransferase (CMP-KDO synthetase): kdsB (AB8B22_07375).

## Reaction sequence 3 (genes listed for only part of it)
1. Sedoheptulose 7-phosphate <=> D-glycero-beta-D-manno-Heptose 7-phosphate (R05645, EC 5.3.1.28). Catalysed by D-sedoheptulose 7-phosphate isomerase: gmhA (AB8B22_06760).
2. D-glycero-beta-D-manno-Heptose 7-phosphate => D-glycero-beta-D-manno-Heptose 1,7-bisphosphate. ATP + D-glycero-beta-D-manno-Heptose 7-phosphate <=> ADP + D-glycero-beta-D-manno-Heptose 1,7-bisphosphate (R05646, EC 2.7.1.167). Catalysed by D-glycero-beta-D-manno-heptose-7-phosphate kinase: rfaE1 (AB8B22_02600).
3. D-glycero-beta-D-manno-Heptose 1,7-bisphosphate => D-glycero-beta-D-manno-Heptose 1-phosphate. Reaction R05647.
4. D-glycero-beta-D-manno-Heptose 1-phosphate => ADP-D-glycero-beta-D-manno-heptose. ATP + D-glycero-beta-D-manno-Heptose 1-phosphate <=> Diphosphate + ADP-D-glycero-beta-D-manno-heptose (R05644, EC 2.7.7.70). Catalysed by D-glycero-beta-D-manno-heptose 1-phosphate adenylyltransferase: rfaE2 (AB8B22_09870).
5. ADP-D-glycero-beta-D-manno-heptose => ADP-L-glycero-beta-D-manno-heptose. Reaction R05176.

## Reaction sequence 4 (genes listed for only part of it)
1. D-Glucose 1-phosphate => dTDP-glucose. dTTP + D-Glucose 1-phosphate <=> Diphosphate + dTDP-glucose (R02328, EC 2.7.7.24). Catalysed by glucose-1-phosphate thymidylyltransferase: rfbA (AB8B22_00160).
2. dTDP-glucose => dTDP-4-oxo-6-deoxy-D-glucose. Reaction R06513.
3. dTDP-4-oxo-6-deoxy-D-glucose <=> dTDP-4-dehydro-beta-L-rhamnose (R06514, EC 5.1.3.13). Catalysed by dTDP-4-dehydrorhamnose 3,5-epimerase: rfbC (AB8B22_09990).
4. dTDP-4-dehydro-beta-L-rhamnose => dTDP-L-rhamnose. dTDP-L-rhamnose + NADP+ <=> dTDP-4-dehydro-beta-L-rhamnose + NADPH + H+ (R02777, EC 1.1.1.133). Catalysed by dTDP-4-dehydrorhamnose reductase: rfbD (AB8B22_00290).

## Further reactions
GDP-mannose => GDP-4-dehydro-6-deoxy-D-mannose. GDP-mannose <=> GDP-4-dehydro-6-deoxy-D-mannose + H2O (R00888, EC 4.2.1.47). Catalysed by GDPmannose 4,6-dehydratase: gmd (AB8B22_00170).
Sedoheptulose 7-phosphate <=> D-glycero-alpha-D-manno-Heptose 7-phosphate (R09769, EC 5.3.1.28). Catalysed by D-sedoheptulose 7-phosphate isomerase: gmhA.
D-Glucose 1-phosphate => UDP-glucose. UTP + D-Glucose 1-phosphate <=> Diphosphate + UDP-glucose (R00289, EC 2.7.7.9). Catalysed by UTP--glucose-1-phosphate uridylyltransferase: galU (AB8B22_00230), galU (AB8B22_05065).
UDP-glucose <=> UDP-alpha-D-galactose (R00291, EC 5.1.3.2). Catalysed by UDP-glucose 4-epimerase: galE (AB8B22_10110).
D-Fructose => D-Fructose 6-phosphate. ATP + D-Fructose <=> ADP + D-Fructose 6-phosphate (R00760, EC 2.7.1.4). Catalysed by fructokinase: AB8B22_02605.

This pathway is Biosynthesis of nucleotide sugars - Leptotrichia rugosa.
KEGG pathway lrug01250
Class: Pathway map

## Modules complete in this genome
CMP-KDO biosynthesis, ribulose-5P => CMP-KDO (M00063)
UDP-Glc biosynthesis, Glc => UDP-Glc (M00549)
UDP-GlcNAc biosynthesis, prokaryotes, Fru-6P => UDP-GlcNAc (M00909)
UDP-MurNAc biosynthesis, Fru-6P => UDP-MurNAc (M00995)
GDP-D-Rha biosynthesis, GDP-Man => GDP-D-Rha (M01018)
